Path2Models BMID000000142446: Aminobenzoate degradation
Organism: Corynebacterium pseudotuberculosis Cp162
2 reactions and 2 genes.
The model assigns no subsystems; reactions are grouped by the KEGG pathway of their KEGG reaction, so a group may be only a fragment of its pathway. Arrows are two-way because the pipeline did not curate directions.

- H2O + crotonoyl-CoA(4-) <=> (S)-3-hydroxybutanoyl-CoA(4-) in the intracellular. (S)-3-Hydroxybutanoyl-CoA hydro-lyase (EC 4.2.1.-, 4.2.1.116, 4.2.1.17, 4.2.1.55), encoded by Cp162_0610.
- H2O + Benzoyl phosphate <=> 2 H(+) + benzoate + phosphate in the intracellular. Benzoyl phosphate phosphohydrolase (EC 3.6.1.7), encoded by Cp162_1331.